AGORA2 Bacillus cereus BDRD ST24: Lipopolysaccharide biosynthesis
Organism: Bacillus cereus BDRD ST24
3 reactions and 4 genes.

reaction | equation | compartment | EC | gene rule | PMID
D-glycero-D-manno-heptose 1,7-bisphosphate phosphatase | D-Glycero-D-manno-heptose 1,7-bisphosphate + H2O → D-Glycero-D-manno-heptose 1-phosphate + phosphate | cytosol | 3.1.3.82, 3.1.3.83 | BCERE0012_RS10410 | -
3-deoxy-manno-octulosonate cytidylyltransferase | CTP + 3-Deoxy-D-manno-2-octulosonate → CMP-3-deoxy-D-manno-octulosonate + Diphosphate | cytosol | 2.7.7.38 | WP_000813592.1 or BCERE0012_RS18420 | -
dTDP-4-dehydrorhamnose reductase, reversible | dTDP-4-dehydro-6-deoxy-L-mannose(2-) + H+ + NADPH ⇌ dTDP-L-rhamnose + NADP+ | cytosol | 1.1.1.133 | BCERE0012_RS05835 or BCERE0012_RS05835 | -